Nitrogen cycle - Corynebacterium epidermidicanis
KEGG pathway cei01310
Organism: Corynebacterium epidermidicanis (Prokaryotes > Bacteria > Actinomycetota > Corynebacterium)
The steps and any description are KEGG's general ones. This genome's genes are matched to them by orthology.
Class: Pathway map

This map is essentially the same as map00910 Nitrogen metabolism, but an emphasis here is how chemical compounds are transformed as a biogeochemical cycle and how different microorganisms are involved in specific transformation processes represented by KEGG module M numbers. They include: nitrogen fixation of converting atmospheric nitrogen to ammonia by diazotrophs, such as Rhizobium and Klebsiella, nitrification or oxidation of ammonia to nitrite and nitrate by denitrifying bacteria, such as Nitrosospira, denitrification or reduction of nitrate ultimately to molecular nitrogen by denitrifying bacteria, such as Pseudomonas, dissimilatory nitrate reduction from nitrate to ammonia by many bacteria including Enterobacteria, and annamox or anaerobic ammonium oxidation for conversion of nitrite and ammonium ion directly to molecular nitrogen by certain Planctomycetota. In the nitrogen cycle, eukaryotes are involved only in the energy-consuming assimilatory nitrate reduction. More details of organism groups responsible for each transformation step can be viewed from Taxonomy mapping.

Reactions
- Nitrite => Nitric oxide. Nitric oxide + H2O + Ferricytochrome c <=> Nitrite + Ferrocytochrome c + H+ (R00783, EC 1.7.2.1). Catalysed by nitrite reductase (NO-forming): CEPID_00845, CEPID_05020.
- Nitrite => Nitric oxide. Nitric oxide + H2O + Oxidized azurin <=> Nitrite + Reduced azurin + H+ (R00785, EC 1.7.2.1). Catalysed by nitrite reductase (NO-forming): CEPID_00845, CEPID_05020.
